GCF_001423465 (apachecolab/GEM-Generation-Pipeline): Xenobiotic tolerance
Organism: an organism or community that the file does not name
11 reactions and 8 genes.
The model file names no subsystems; reactions are grouped by the subsystem or pathway that their identifiers have in BiGG, VMH, KEGG or MetaCyc, so a group may be only a fragment of its pathway.

1. TNT nitroreductase 4 Hydroxylamino 2 6 dinitrotoluene
   H+ + 2 Nicotinamide adenine dinucleotide phosphate - reduced + 2 4 6 Trinitrotoluene -> 4 Hydroxylamino 2 6 dinitrotoluene + H2O + 2 Nicotinamide adenine dinucleotide phosphate  (cytosol)
   Genes: WP_056842644.1 or WP_056843001.1 or WP_056844218.1 or WP_056845079.1 or WP_056845221.1

2. 2 4 6 dinitrotoluene meisenheimer dihydrideTNT derived hydroxylamines condensation
   4 Hydroxylamino 2 6 dinitrotoluene + 2 4 6 trinitrotoluene Meisenheimer dihydride complex -> N N bis 3 5 dinitrotolyl amine + H2O + Nitrite  (cytosol)
   Genes: none (spontaneous)

3. N N bis 3 5 dinitrotolyl  amine extrusion pump
   N N bis 3 5 dinitrotolyl amine [cytosol] + H+ [periplasm] -> N N bis 3 5 dinitrotolyl amine [extracellular space] + H+ [cytosol]
   Genes: WP_049859919.1 and WP_056842268.1 and WP_056842269.1

4. TNT nitroreductase 4 Hydroxylamino 2 6 dinitrotoluene
   H+ + 2 Nicotinamide adenine dinucleotide - reduced + 2 4 6 Trinitrotoluene -> 4 Hydroxylamino 2 6 dinitrotoluene + H2O + 2 Nicotinamide adenine dinucleotide  (cytosol)
   Genes: WP_056843001.1

5. TNT nitroreductase 2 Hydroxylamino 4 6 dinitrotoluene
   H+ + 2 Nicotinamide adenine dinucleotide phosphate - reduced + 2 4 6 Trinitrotoluene -> 2 Hydroxylamino 4 6 dinitrotoluene + H2O + 2 Nicotinamide adenine dinucleotide phosphate  (cytosol)
   Genes: WP_056842644.1 or WP_056843001.1 or WP_056844218.1 or WP_056845079.1 or WP_056845221.1

6. 2 4 6 dinitrotoluene meisenheimer dihydrideTNT derived hydroxylamines condensation
   2 Hydroxylamino 4 6 dinitrotoluene + 2 4 6 trinitrotoluene Meisenheimer dihydride complex -> N 2 methyl 3 5 dinitrophenyl 4 methyl 3 5 dinitroaniline + H2O + Nitrite  (cytosol)
   Genes: none (spontaneous)

7. N  2 methyl 3 5 dinitrophenyl  4 methyl 3 5 dinitroaniline extrusion pump
   N 2 methyl 3 5 dinitrophenyl 4 methyl 3 5 dinitroaniline [cytosol] + H+ [periplasm] -> N 2 methyl 3 5 dinitrophenyl 4 methyl 3 5 dinitroaniline [extracellular space] + H+ [cytosol]
   Genes: WP_049859919.1 and WP_056842268.1 and WP_056842269.1

8. TNT nitroreductase 2 Hydroxylamino 4 6 dinitrotoluene
   H+ + 2 Nicotinamide adenine dinucleotide - reduced + 2 4 6 Trinitrotoluene -> 2 Hydroxylamino 4 6 dinitrotoluene + H2O + 2 Nicotinamide adenine dinucleotide  (cytosol)
   Genes: WP_056843001.1

9. TNT nitroreductase Meisenheimer monohydride complex forming
   H+ + Nicotinamide adenine dinucleotide phosphate - reduced + 2 2 4 6 Trinitrotoluene -> Nicotinamide adenine dinucleotide phosphate + 2 2 4 6 Trinitrotoluene Meisenheimer monohydride complex  (cytosol)
   Genes: WP_056845079.1

10. TNT nitroreductase Meisenheimer dihydride complex forming
   H+ + Nicotinamide adenine dinucleotide phosphate - reduced + 2 2 4 6 Trinitrotoluene Meisenheimer monohydride complex -> Nicotinamide adenine dinucleotide phosphate + 2 2 4 6 trinitrotoluene Meisenheimer dihydride complex  (cytosol)
   Genes: WP_056845079.1

11. 2 4 6 trinitrotoluene extrusion pump
   H+ [periplasm] + 2 4 6 Trinitrotoluene [cytosol] -> H+ [cytosol] + 2 4 6 Trinitrotoluene [extracellular space]
   Genes: WP_049859919.1 and WP_056842268.1 and WP_056842269.1